blankName (saracardoso/Metabolic_Models): Estrogen metabolism
Organism: Homo sapiens
62 reactions and 71 genes.

1. MAR02029, EC 1.14.14.1
   2 H+ + O2 + testosterone → 19-hydroxytestosterone + H2O  (cytosol)
   Genes: CYP3A43 or CYP2D6 or CYP3A5 or CYP2C18 or CYP2E1 or CYP2J2 or CYP19A1 or CYP1B1 or CYP2C9 or CYP2C8 or CYP1A1 or CYP1A2 or CYP4B1 or CYP2U1 or CYP3A4 or CYP3A7 or CYP2C19 or CYP2S1 or CYP4F11 or CYP4Z1 or CYP4F12 or CYP4X1 or CYP4F8 or CYP2B6 or CYP2F1 or CYP2A13 or CYP2A7 or CYP2A6 or CYP3A7-CYP3A51P Closed in the default model.

2. MAR02030, EC 1.14.14.1
   19-hydroxytestosterone + 2 H+ + O2 → 19-oxo-testosterone + 2 H2O  (cytosol)
   Genes: CYP3A43 or CYP2D6 or CYP3A5 or CYP2C18 or CYP2E1 or CYP2J2 or CYP19A1 or CYP1B1 or CYP2C9 or CYP2C8 or CYP1A1 or CYP1A2 or CYP4B1 or CYP2U1 or CYP3A4 or CYP3A7 or CYP2C19 or CYP2S1 or CYP4F11 or CYP4Z1 or CYP4F12 or CYP4X1 or CYP4F8 or CYP2B6 or CYP2F1 or CYP2A13 or CYP2A7 or CYP2A6 or CYP3A7-CYP3A51P Closed in the default model.

3. MAR02031, EC 1.14.14.1
   19-oxo-testosterone + NADPH + O2 → estradiol-17beta + formate + H2O + NADP+  (cytosol)
   Genes: CYP3A43 or CYP2D6 or CYP3A5 or CYP2C18 or CYP2E1 or CYP2J2 or CYP19A1 or CYP1B1 or CYP2C9 or CYP2C8 or CYP1A1 or CYP1A2 or CYP4B1 or CYP2U1 or CYP3A4 or CYP3A7 or CYP2C19 or CYP2S1 or CYP4F11 or CYP4Z1 or CYP4F12 or CYP4X1 or CYP4F8 or CYP2B6 or CYP2F1 or CYP2A13 or CYP2A7 or CYP2A6 or CYP3A7-CYP3A51P
   MetaNetX MNXR135211 Closed in the default model.

4. MAR02042, EC 1.14.14.1
   estradiol-17beta + H+ + NADPH + O2 → 2-hydroxyestradiol-17beta + H2O + NADP+  (cytosol)
   Genes: CYP3A43 or CYP2D6 or CYP3A5 or CYP2C18 or CYP2E1 or CYP2J2 or CYP19A1 or CYP1B1 or CYP2C9 or CYP2C8 or CYP1A1 or CYP1A2 or CYP4B1 or CYP2U1 or CYP3A4 or CYP3A7 or CYP2C19 or CYP2S1 or CYP4F11 or CYP4Z1 or CYP4F12 or CYP4X1 or CYP4F8 or CYP2B6 or CYP2F1 or CYP2A13 or CYP2A7 or CYP2A6
   Evidence: PMID 9380738
   KEGG R03090; MetaNetX MNXR103767

5. MAR02045, EC 2.1.1.6
   2-hydroxyestradiol-17beta + SAM ⇌ 2-methoxyestradiol-17beta + H+ + SAH  (cytosol)
   Genes: COMT or LRRC51 or TOMT
   Evidence: PMID 11559542
   KEGG R04764; MetaNetX MNXR103664

6. MAR02046, EC 1.14.13.67
   estradiol-17beta + H+ + NADPH + O2 → 4-hydroxy-17beta-estradiol + H2O + NADP+  (cytosol)
   Genes: CYP3A4
   Evidence: PMID 1449532, 9380738, 9380738, 1449532, 1449532, 9380738, 9380738, 1449532
   MetaNetX MNXR102261 Closed in the default model.

7. MAR02048, EC 2.1.1.6
   4-hydroxy-17beta-estradiol + SAM → 4-methoxy-17beta-estradiol + H+ + SAH  (cytosol)
   Genes: COMT or LRRC51 or TOMT
   Evidence: PMID 9380738, 11559542, 11559542, 11559542, 11559542, 9380738, 9380738, 9380738
   MetaNetX MNXR103525 Closed in the default model.

8. MAR02032, EC 1.14.14.1
   4-androstene-3,17-dione + 2 H+ + O2 → 19-hydroxyandrostenedione + H2O  (cytosol)
   Genes: CYP3A43 or CYP2D6 or CYP3A5 or CYP2C18 or CYP2E1 or CYP2J2 or CYP19A1 or CYP1B1 or CYP2C9 or CYP2C8 or CYP1A1 or CYP1A2 or CYP4B1 or CYP2U1 or CYP3A4 or CYP3A7 or CYP2C19 or CYP2S1 or CYP4F11 or CYP4Z1 or CYP4F12 or CYP4X1 or CYP4F8 or CYP2B6 or CYP2F1 or CYP2A13 or CYP2A7 or CYP2A6 or CYP3A7-CYP3A51P
   KEGG R04759 Closed in the default model.

9. MAR02033, EC 1.14.14.1
   19-hydroxyandrostenedione + 2 H+ + O2 → 19-oxoandrostenedione + 2 H2O  (cytosol)
   Genes: CYP3A43 or CYP2D6 or CYP3A5 or CYP2C18 or CYP2E1 or CYP2J2 or CYP19A1 or CYP1B1 or CYP2C9 or CYP2C8 or CYP1A1 or CYP1A2 or CYP4B1 or CYP2U1 or CYP3A4 or CYP3A7 or CYP2C19 or CYP2S1 or CYP4F11 or CYP4Z1 or CYP4F12 or CYP4X1 or CYP4F8 or CYP2B6 or CYP2F1 or CYP2A13 or CYP2A7 or CYP2A6 or CYP3A7-CYP3A51P Closed in the default model.

10. MAR02034, EC 1.14.14.1
   19-oxoandrostenedione + NADPH + O2 → estrone + formate + H2O + NADP+  (cytosol)
   Genes: CYP3A43 or CYP2D6 or CYP3A5 or CYP2C18 or CYP2E1 or CYP2J2 or CYP19A1 or CYP1B1 or CYP2C9 or CYP2C8 or CYP1A1 or CYP1A2 or CYP4B1 or CYP2U1 or CYP3A4 or CYP3A7 or CYP2C19 or CYP2S1 or CYP4F11 or CYP4Z1 or CYP4F12 or CYP4X1 or CYP4F8 or CYP2B6 or CYP2F1 or CYP2A13 or CYP2A7 or CYP2A6 or CYP3A7-CYP3A51P
   KEGG R02351; MetaNetX MNXR134312 Closed in the default model.

11. MAR02036, EC 1.1.1.62
   estrone + H+ + NADPH → estradiol-17beta + NADP+  (cytosol)
   Genes: HSD17B6 or HSD17B2 or HSD17B1 or HSD17B7 or HSD17B12 or HSD17B11 or HSD17B8
   Evidence: PMID 19027824
   KEGG R02353; MetaNetX MNXR100715 Closed in the default model.

12. MAR02037, EC 2.8.2.4
   estrone + PAPS → estrone 3-sulfate + H+ + PAP  (cytosol)
   Genes: SULT1E1 or SULT1A1 or SULT1A3
   KEGG R02350; MetaNetX MNXR107457

13. MAR02038, EC 3.1.6.1, 3.1.6.2
   estrone 3-sulfate + H2O → estrone + H+ + sulfate  (cytosol)
   Genes: ARSD or STS or ARSL
   Rhea 31056, 31055; KEGG R03980; MetaNetX MNXR108566 Closed in the default model.

14. MAR02049, EC 1.14.13.67
   estrone + H+ + NADPH + O2 → 4-hydroxyestrone + H2O + NADP+  (cytosol)
   Genes: CYP3A4
   Evidence: PMID 9380738, 1449532, 9380738, 9380738, 9380738, 1449532, 1449532, 1449532
   MetaNetX MNXR103522 Closed in the default model.

15. MAR02052, EC 2.1.1.6
   4-hydroxyestrone + SAM → 4-methoxyestrone + H+ + SAH  (cytosol)
   Genes: COMT or LRRC51 or TOMT
   Evidence: PMID 9380738, 11559542, 11559542, 11559542, 9380738, 11559542, 9380738, 9380738
   MetaNetX MNXR103526 Closed in the default model.

16. MAR02076, EC 1.11.1.7, 1.11.1.8, 1.11.2.2
   4-hydroxyestrone + H+ + H2O2 → estrone-3,4-semiquinone + 2 H2O  (cytosol)
   Genes: MPO or TPO or PRDX6 or EPX or LPO Closed in the default model.

17. MAR02079
   estrone-3,4-semiquinone + O2 → estrone-3,4-quinone + H+ + O2-  (cytosol)
   Evidence: PMID 9380738, 9380738, 9380738
   MetaNetX MNXR103533 Closed in the default model.

18. MAR02053, EC 1.14.14.1
   estrone + H+ + NADPH + O2 → 16alpha-hydroxyestrone + H2O + NADP+  (cytosol)
   Genes: CYP3A43 or CYP2D6 or CYP3A5 or CYP2C18 or CYP2E1 or CYP2J2 or CYP19A1 or CYP1B1 or CYP2C9 or CYP2C8 or CYP1A1 or CYP1A2 or CYP4B1 or CYP2U1 or CYP3A4 or CYP3A7 or CYP2C19 or CYP2S1 or CYP4F11 or CYP4Z1 or CYP4F12 or CYP4X1 or CYP4F8 or CYP2B6 or CYP2F1 or CYP2A13 or CYP2A7 or CYP2A6
   Evidence: PMID 12038704, 10337002
   KEGG R02356; MetaNetX MNXR103638

19. MAR02055, EC 1.14.13.67
   estrone + H+ + NADPH + O2 → 2-hydroxyestrone + H2O + NADP+  (cytosol)
   Genes: CYP3A4
   Evidence: PMID 9380738, 1449532, 9380738, 1449532, 9380738, 1449532, 9380738, 1449532
   KEGG R02355; MetaNetX MNXR103523

20. MAR02058, EC 2.1.1.6
   2-hydroxyestrone + SAM → 2-methoxyestrone + H+ + SAH  (cytosol)
   Genes: COMT or LRRC51 or TOMT
   Evidence: PMID 11559542, 9380738, 11559542, 9380738, 9380738, 11559542, 11559542, 9380738
   KEGG R04762; MetaNetX MNXR103527 Closed in the default model.

21. MAR02061, EC 1.11.1.7, 1.11.1.8, 1.11.2.2
   2-hydroxyestrone + H+ + H2O2 → estrone-2,3-semiquinone + 2 H2O  (cytosol)
   Genes: MPO or TPO or PRDX6 or EPX or LPO Closed in the default model.

22. MAR02064
   estrone-2,3-semiquinone + O2 → estrone-2,3-quinone + H+ + O2-  (cytosol)
   Evidence: PMID 9380738, 9380738, 9380738
   MetaNetX MNXR103532 Closed in the default model.

23. MAR02043, EC 1.14.14.1
   estradiol-17beta + H+ + NADPH + O2 → 2-hydroxyestradiol-17beta + H2O + NADP+  (endoplasmic reticulum)
   Genes: CYP3A43 or CYP2D6 or CYP3A5 or CYP2C18 or CYP2E1 or CYP2J2 or CYP19A1 or CYP1B1 or CYP2C9 or CYP2C8 or CYP1A1 or CYP1A2 or CYP4B1 or CYP2U1 or CYP3A4 or CYP3A7 or CYP2C19 or CYP2S1 or CYP4F11 or CYP4Z1 or CYP4F12 or CYP4X1 or CYP4F8 or CYP2B6 or CYP2F1 or CYP2A13 or CYP2A7 or CYP2A6
   Evidence: PMID 9380738
   KEGG R03090; MetaNetX MNXR103767 Closed in the default model.

24. MAR02044, EC 2.1.1.6
   2-hydroxy-3-methoxy-17beta-estradiol + H+ + SAH → 2-hydroxyestradiol-17beta + SAM  (cytosol)
   Genes: COMT or LRRC51 or TOMT
   Evidence: PMID 9380738, 11559542, 9380738, 11559542, 11559542, 9380738, 9380738, 11559542
   KEGG R04764; MetaNetX MNXR103524 Closed in the default model.

25. MAR02047, EC 1.14.13.67
   estradiol-17beta + H+ + NADPH + O2 → 4-hydroxy-17beta-estradiol + H2O + NADP+  (endoplasmic reticulum)
   Genes: CYP3A4
   Evidence: PMID 1449532, 9380738, 9380738, 1449532, 1449532, 9380738, 9380738, 1449532 Closed in the default model.

26. MAR02051, EC 1.14.13.67
   estrone + H+ + NADPH + O2 → 4-hydroxyestrone + H2O + NADP+  (endoplasmic reticulum)
   Genes: CYP3A4
   Evidence: PMID 9380738, 1449532, 9380738, 9380738, 9380738, 1449532, 1449532, 1449532
   MetaNetX MNXR103522 Closed in the default model.

27. MAR02078, EC 1.11.1.7, 1.11.1.8, 1.11.2.2
   4-hydroxyestrone + H+ + H2O2 → estrone-3,4-semiquinone + 2 H2O  (endoplasmic reticulum)
   Genes: MPO or TPO or PRDX6 or EPX or LPO Closed in the default model.

28. MAR02054, EC 1.14.14.1
   estrone + H+ + NADPH + O2 → 16alpha-hydroxyestrone + H2O + NADP+  (endoplasmic reticulum)
   Genes: CYP3A43 or CYP2D6 or CYP3A5 or CYP2C18 or CYP2E1 or CYP2J2 or CYP19A1 or CYP1B1 or CYP2C9 or CYP2C8 or CYP1A1 or CYP1A2 or CYP4B1 or CYP2U1 or CYP3A4 or CYP3A7 or CYP2C19 or CYP2S1 or CYP4F11 or CYP4Z1 or CYP4F12 or CYP4X1 or CYP4F8 or CYP2B6 or CYP2F1 or CYP2A13 or CYP2A7 or CYP2A6
   Evidence: PMID 12038704, 10337002
   KEGG R02356; MetaNetX MNXR103638 Closed in the default model.

29. MAR02057, EC 1.14.13.67
   estrone + H+ + NADPH + O2 → 2-hydroxyestrone + H2O + NADP+  (endoplasmic reticulum)
   Genes: CYP3A4
   Evidence: PMID 9380738, 1449532, 9380738, 1449532, 9380738, 1449532, 9380738, 1449532
   KEGG R02355; MetaNetX MNXR103523 Closed in the default model.

30. MAR02059, EC 2.1.1.6
   2-hydroxyestrone + SAM → 2-methoxyestrone + H+ + SAH  (endoplasmic reticulum)
   Genes: COMT or LRRC51 or TOMT
   Evidence: PMID 11559542, 9380738, 11559542, 9380738, 9380738, 11559542, 11559542, 9380738
   KEGG R04762; MetaNetX MNXR103527 Closed in the default model.

31. MAR02063, EC 1.11.1.7, 1.11.1.8, 1.11.2.2
   2-hydroxyestrone + H+ + H2O2 → estrone-2,3-semiquinone + 2 H2O  (endoplasmic reticulum)
   Genes: MPO or TPO or PRDX6 or EPX or LPO Closed in the default model.

32. MAR02060, EC 2.1.1.6
   2-hydroxy-3-methoxyestrone + H+ + SAH → 2-hydroxyestrone + SAM  (cytosol)
   Genes: COMT or LRRC51 or TOMT
   Evidence: PMID 9380738, 9380738, 11559542, 11559542, 9380738, 9380738, 11559542, 11559542
   MetaNetX MNXR103528 Closed in the default model.

33. MAR02068, EC 2.5.1.18
   2-hydroxyestrone-1-S-glutathione → estrone-2,3-quinone + GSH  (cytosol)
   Genes: MGST1 or GSTO2 or GSTP1 or MGST2 or GSTT2 or GSTZ1 or GSTT2B or GSTM1 or GSTM5 or GSTM3 or MGST3 or GSTO1 or HPGDS or GSTM4 or GSTA4 or GSTA3 or GSTA5 or GSTK1 or GSTM2 or GSTA1 or GSTA2
   Evidence: PMID 9380738, 12119004, 12119004, 12119004, 12119004, 9380738, 9380738, 9380738
   MetaNetX MNXR103548 Closed in the default model.

34. MAR02095, EC 2.5.1.18
   17beta-estradiol-3,4-quinone + GSH → 4-hydroxy-17beta-estradiol-2-S-glutathione  (cytosol)
   Genes: MGST1 or GSTO2 or GSTP1 or MGST2 or GSTT2 or GSTZ1 or GSTT2B or GSTM1 or GSTM5 or GSTM3 or MGST3 or GSTO1 or HPGDS or GSTM4 or GSTA4 or GSTA3 or GSTA5 or GSTK1 or GSTM2 or GSTA1 or GSTA2
   Evidence: PMID 12119004, 9380738, 9380738, 12119004, 9380738, 12119004, 9380738, 12119004
   MetaNetX MNXR103549 Closed in the default model.

35. MAR02106, EC 2.5.1.18
   17beta-estradiol-2,3-quinone + GSH → 2-hydroxy-17beta-estradiol-4-S-glutathione  (cytosol)
   Genes: MGST1 or GSTO2 or GSTP1 or MGST2 or GSTT2 or GSTZ1 or GSTT2B or GSTM1 or GSTM5 or GSTM3 or MGST3 or GSTO1 or HPGDS or GSTM4 or GSTA4 or GSTA3 or GSTA5 or GSTK1 or GSTM2 or GSTA1 or GSTA2
   Evidence: PMID 9705753
   MetaNetX MNXR103529 Closed in the default model.

36. MAR02110, EC 2.5.1.18
   17beta-estradiol-2,3-quinone + GSH → 2-hydroxy-17beta-estradiol-1-S-glutathione  (cytosol)
   Genes: MGST1 or GSTO2 or GSTP1 or MGST2 or GSTT2 or GSTZ1 or GSTT2B or GSTM1 or GSTM5 or GSTM3 or MGST3 or GSTO1 or HPGDS or GSTM4 or GSTA4 or GSTA3 or GSTA5 or GSTK1 or GSTM2 or GSTA1 or GSTA2
   Evidence: PMID 9380738
   MetaNetX MNXR103650 Closed in the default model.

37. MAR02069, EC 2.5.1.18
   2-hydroxyestrone-1-S-glutathione → estrone-2,3-quinone + GSH  (mitochondria)
   Genes: MGST1 or GSTO2 or GSTP1 or MGST2 or GSTT2 or GSTZ1 or GSTT2B or GSTM1 or GSTM5 or GSTM3 or MGST3 or GSTO1 or HPGDS or GSTM4 or GSTA4 or GSTA3 or GSTA5 or GSTK1 or GSTM2 or GSTA1 or GSTA2
   Evidence: PMID 9380738, 12119004, 12119004, 12119004, 12119004, 9380738, 9380738, 9380738
   MetaNetX MNXR103548 Closed in the default model.

38. MAR02096, EC 2.5.1.18
   17beta-estradiol-3,4-quinone + GSH → 4-hydroxy-17beta-estradiol-2-S-glutathione  (mitochondria)
   Genes: MGST1 or GSTO2 or GSTP1 or MGST2 or GSTT2 or GSTZ1 or GSTT2B or GSTM1 or GSTM5 or GSTM3 or MGST3 or GSTO1 or HPGDS or GSTM4 or GSTA4 or GSTA3 or GSTA5 or GSTK1 or GSTM2 or GSTA1 or GSTA2
   Evidence: PMID 12119004, 9380738, 9380738, 12119004, 9380738, 12119004, 9380738, 12119004
   MetaNetX MNXR103549 Closed in the default model.

39. MAR02107, EC 2.5.1.18
   17beta-estradiol-2,3-quinone + GSH → 2-hydroxy-17beta-estradiol-4-S-glutathione  (mitochondria)
   Genes: MGST1 or GSTO2 or GSTP1 or MGST2 or GSTT2 or GSTZ1 or GSTT2B or GSTM1 or GSTM5 or GSTM3 or MGST3 or GSTO1 or HPGDS or GSTM4 or GSTA4 or GSTA3 or GSTA5 or GSTK1 or GSTM2 or GSTA1 or GSTA2
   Evidence: PMID 9705753
   MetaNetX MNXR103529 Closed in the default model.

40. MAR02111, EC 2.5.1.18
   17beta-estradiol-2,3-quinone + GSH → 2-hydroxy-17beta-estradiol-1-S-glutathione  (mitochondria)
   Genes: MGST1 or GSTO2 or GSTP1 or MGST2 or GSTT2 or GSTZ1 or GSTT2B or GSTM1 or GSTM5 or GSTM3 or MGST3 or GSTO1 or HPGDS or GSTM4 or GSTA4 or GSTA3 or GSTA5 or GSTK1 or GSTM2 or GSTA1 or GSTA2
   Evidence: PMID 9380738
   MetaNetX MNXR103650 Closed in the default model.

41. MAR02070, EC 2.5.1.18
   2-hydroxyestrone-1-S-glutathione → estrone-2,3-quinone + GSH  (endoplasmic reticulum)
   Genes: MGST1 or GSTO2 or GSTP1 or MGST2 or GSTT2 or GSTZ1 or GSTT2B or GSTM1 or GSTM5 or GSTM3 or MGST3 or GSTO1 or HPGDS or GSTM4 or GSTA4 or GSTA3 or GSTA5 or GSTK1 or GSTM2 or GSTA1 or GSTA2
   Evidence: PMID 9380738, 12119004, 12119004, 12119004, 12119004, 9380738, 9380738, 9380738
   MetaNetX MNXR103548 Closed in the default model.

42. MAR02097, EC 2.5.1.18
   17beta-estradiol-3,4-quinone + GSH → 4-hydroxy-17beta-estradiol-2-S-glutathione  (endoplasmic reticulum)
   Genes: MGST1 or GSTO2 or GSTP1 or MGST2 or GSTT2 or GSTZ1 or GSTT2B or GSTM1 or GSTM5 or GSTM3 or MGST3 or GSTO1 or HPGDS or GSTM4 or GSTA4 or GSTA3 or GSTA5 or GSTK1 or GSTM2 or GSTA1 or GSTA2
   Evidence: PMID 12119004, 9380738, 9380738, 12119004, 9380738, 12119004, 9380738, 12119004
   MetaNetX MNXR103549 Closed in the default model.

43. MAR02108, EC 2.5.1.18
   17beta-estradiol-2,3-quinone + GSH → 2-hydroxy-17beta-estradiol-4-S-glutathione  (endoplasmic reticulum)
   Genes: MGST1 or GSTO2 or GSTP1 or MGST2 or GSTT2 or GSTZ1 or GSTT2B or GSTM1 or GSTM5 or GSTM3 or MGST3 or GSTO1 or HPGDS or GSTM4 or GSTA4 or GSTA3 or GSTA5 or GSTK1 or GSTM2 or GSTA1 or GSTA2
   Evidence: PMID 9705753
   MetaNetX MNXR103529 Closed in the default model.

44. MAR02112, EC 2.5.1.18
   17beta-estradiol-2,3-quinone + GSH → 2-hydroxy-17beta-estradiol-1-S-glutathione  (endoplasmic reticulum)
   Genes: MGST1 or GSTO2 or GSTP1 or MGST2 or GSTT2 or GSTZ1 or GSTT2B or GSTM1 or GSTM5 or GSTM3 or MGST3 or GSTO1 or HPGDS or GSTM4 or GSTA4 or GSTA3 or GSTA5 or GSTK1 or GSTM2 or GSTA1 or GSTA2
   Evidence: PMID 9380738
   MetaNetX MNXR103650 Closed in the default model.

45. MAR02071, EC 2.5.1.18
   2-hydroxyestrone-1-S-glutathione → estrone-2,3-quinone + GSH  (peroxisome)
   Genes: MGST1 or GSTO2 or GSTP1 or MGST2 or GSTT2 or GSTZ1 or GSTT2B or GSTM1 or GSTM5 or GSTM3 or MGST3 or GSTO1 or HPGDS or GSTM4 or GSTA4 or GSTA3 or GSTA5 or GSTK1 or GSTM2 or GSTA1 or GSTA2
   Evidence: PMID 9380738, 12119004, 12119004, 12119004, 12119004, 9380738, 9380738, 9380738
   MetaNetX MNXR103548 Closed in the default model.

46. MAR02098, EC 2.5.1.18
   17beta-estradiol-3,4-quinone + GSH → 4-hydroxy-17beta-estradiol-2-S-glutathione  (peroxisome)
   Genes: MGST1 or GSTO2 or GSTP1 or MGST2 or GSTT2 or GSTZ1 or GSTT2B or GSTM1 or GSTM5 or GSTM3 or MGST3 or GSTO1 or HPGDS or GSTM4 or GSTA4 or GSTA3 or GSTA5 or GSTK1 or GSTM2 or GSTA1 or GSTA2
   Evidence: PMID 12119004, 9380738, 9380738, 12119004, 9380738, 12119004, 9380738, 12119004
   MetaNetX MNXR103549 Closed in the default model.

47. MAR02109, EC 2.5.1.18
   17beta-estradiol-2,3-quinone + GSH → 2-hydroxy-17beta-estradiol-4-S-glutathione  (peroxisome)
   Genes: MGST1 or GSTO2 or GSTP1 or MGST2 or GSTT2 or GSTZ1 or GSTT2B or GSTM1 or GSTM5 or GSTM3 or MGST3 or GSTO1 or HPGDS or GSTM4 or GSTA4 or GSTA3 or GSTA5 or GSTK1 or GSTM2 or GSTA1 or GSTA2
   Evidence: PMID 9705753
   MetaNetX MNXR103529 Closed in the default model.

48. MAR02113, EC 2.5.1.18
   17beta-estradiol-2,3-quinone + GSH → 2-hydroxy-17beta-estradiol-1-S-glutathione  (peroxisome)
   Genes: MGST1 or GSTO2 or GSTP1 or MGST2 or GSTT2 or GSTZ1 or GSTT2B or GSTM1 or GSTM5 or GSTM3 or MGST3 or GSTO1 or HPGDS or GSTM4 or GSTA4 or GSTA3 or GSTA5 or GSTK1 or GSTM2 or GSTA1 or GSTA2
   Evidence: PMID 9380738
   MetaNetX MNXR103650 Closed in the default model.

49. MAR02072, EC 2.5.1.18
   2-hydroxyestrone-4-S-glutathione → estrone-2,3-quinone + GSH  (cytosol)
   Genes: MGST1 or GSTO2 or GSTP1 or MGST2 or GSTT2 or GSTZ1 or GSTT2B or GSTM1 or GSTM5 or GSTM3 or MGST3 or GSTO1 or HPGDS or GSTM4 or GSTA4 or GSTA3 or GSTA5 or GSTK1 or GSTM2 or GSTA1 or GSTA2
   Evidence: PMID 9380738
   MetaNetX MNXR103651 Closed in the default model.

50. MAR02073, EC 2.5.1.18
   2-hydroxyestrone-4-S-glutathione → estrone-2,3-quinone + GSH  (mitochondria)
   Genes: MGST1 or GSTO2 or GSTP1 or MGST2 or GSTT2 or GSTZ1 or GSTT2B or GSTM1 or GSTM5 or GSTM3 or MGST3 or GSTO1 or HPGDS or GSTM4 or GSTA4 or GSTA3 or GSTA5 or GSTK1 or GSTM2 or GSTA1 or GSTA2
   Evidence: PMID 9380738
   MetaNetX MNXR103651 Closed in the default model.

51. MAR02074, EC 2.5.1.18
   2-hydroxyestrone-4-S-glutathione → estrone-2,3-quinone + GSH  (endoplasmic reticulum)
   Genes: MGST1 or GSTO2 or GSTP1 or MGST2 or GSTT2 or GSTZ1 or GSTT2B or GSTM1 or GSTM5 or GSTM3 or MGST3 or GSTO1 or HPGDS or GSTM4 or GSTA4 or GSTA3 or GSTA5 or GSTK1 or GSTM2 or GSTA1 or GSTA2
   Evidence: PMID 9380738
   MetaNetX MNXR103651 Closed in the default model.

52. MAR02075, EC 2.5.1.18
   2-hydroxyestrone-4-S-glutathione → estrone-2,3-quinone + GSH  (peroxisome)
   Genes: MGST1 or GSTO2 or GSTP1 or MGST2 or GSTT2 or GSTZ1 or GSTT2B or GSTM1 or GSTM5 or GSTM3 or MGST3 or GSTO1 or HPGDS or GSTM4 or GSTA4 or GSTA3 or GSTA5 or GSTK1 or GSTM2 or GSTA1 or GSTA2
   Evidence: PMID 9380738
   MetaNetX MNXR103651 Closed in the default model.

53. MAR02083, EC 2.5.1.18
   4-hydroxyestrone-2-S-glutathione → estrone-3,4-quinone + GSH  (cytosol)
   Genes: MGST1 or GSTO2 or GSTP1 or MGST2 or GSTT2 or GSTZ1 or GSTT2B or GSTM1 or GSTM5 or GSTM3 or MGST3 or GSTO1 or HPGDS or GSTM4 or GSTA4 or GSTA3 or GSTA5 or GSTK1 or GSTM2 or GSTA1 or GSTA2
   Evidence: PMID 9380738, 12119004, 12119004, 12119004, 9380738, 12119004, 9380738, 9380738
   MetaNetX MNXR103550 Closed in the default model.

54. MAR02084, EC 2.5.1.18
   4-hydroxyestrone-2-S-glutathione → estrone-3,4-quinone + GSH  (mitochondria)
   Genes: MGST1 or GSTO2 or GSTP1 or MGST2 or GSTT2 or GSTZ1 or GSTT2B or GSTM1 or GSTM5 or GSTM3 or MGST3 or GSTO1 or HPGDS or GSTM4 or GSTA4 or GSTA3 or GSTA5 or GSTK1 or GSTM2 or GSTA1 or GSTA2
   Evidence: PMID 9380738, 12119004, 12119004, 12119004, 9380738, 12119004, 9380738, 9380738
   MetaNetX MNXR103550 Closed in the default model.

55. MAR02085, EC 2.5.1.18
   4-hydroxyestrone-2-S-glutathione → estrone-3,4-quinone + GSH  (endoplasmic reticulum)
   Genes: MGST1 or GSTO2 or GSTP1 or MGST2 or GSTT2 or GSTZ1 or GSTT2B or GSTM1 or GSTM5 or GSTM3 or MGST3 or GSTO1 or HPGDS or GSTM4 or GSTA4 or GSTA3 or GSTA5 or GSTK1 or GSTM2 or GSTA1 or GSTA2
   Evidence: PMID 9380738, 12119004, 12119004, 12119004, 9380738, 12119004, 9380738, 9380738
   MetaNetX MNXR103550 Closed in the default model.

56. MAR02086, EC 2.5.1.18
   4-hydroxyestrone-2-S-glutathione → estrone-3,4-quinone + GSH  (peroxisome)
   Genes: MGST1 or GSTO2 or GSTP1 or MGST2 or GSTT2 or GSTZ1 or GSTT2B or GSTM1 or GSTM5 or GSTM3 or MGST3 or GSTO1 or HPGDS or GSTM4 or GSTA4 or GSTA3 or GSTA5 or GSTK1 or GSTM2 or GSTA1 or GSTA2
   Evidence: PMID 9380738, 12119004, 12119004, 12119004, 9380738, 12119004, 9380738, 9380738
   MetaNetX MNXR103550 Closed in the default model.

57. MAR02088, EC 1.11.1.7, 1.11.1.8, 1.11.2.2
   17beta-estradiol-3,4-semiquinone + 2 H2O → 4-hydroxy-17beta-estradiol + H2O2  (cytosol)
   Genes: MPO or TPO or PRDX6 or EPX or LPO Closed in the default model.

58. MAR02089, EC 1.11.1.7, 1.11.1.8, 1.11.2.2
   17beta-estradiol-3,4-semiquinone + 2 H2O → 4-hydroxy-17beta-estradiol + H2O2  (lysosome)
   Genes: MPO or TPO or PRDX6 or EPX or LPO Closed in the default model.

59. MAR02091
   17beta-estradiol-3,4-semiquinone + O2 → 17beta-estradiol-3,4-quinone + O2-  (cytosol)
   Evidence: PMID 9380738, 9380738, 9380738
   MetaNetX MNXR103535 Closed in the default model.

60. MAR02099, EC 1.11.1.7, 1.11.1.8, 1.11.2.2
   17beta-estradiol-2,3-semiquinone + 2 H2O → 2-hydroxyestradiol-17beta + H+ + H2O2  (cytosol)
   Genes: MPO or TPO or PRDX6 or EPX or LPO Closed in the default model.

61. MAR02100, EC 1.11.1.7, 1.11.1.8, 1.11.2.2
   17beta-estradiol-2,3-semiquinone + 2 H2O → 2-hydroxyestradiol-17beta + H+ + H2O2  (lysosome)
   Genes: MPO or TPO or PRDX6 or EPX or LPO Closed in the default model.

62. MAR02102
   17beta-estradiol-2,3-semiquinone + O2 → 17beta-estradiol-2,3-quinone + H+ + O2-  (cytosol)
   Evidence: PMID 9380738, 9380738, 9380738
   MetaNetX MNXR103534 Closed in the default model.